One subsystem of GCF_900114575.1 (pascalaldo/bigg_models_data), a genome-scale metabolic model of an organism or community that the file does not name: 4 reactions and 4 genes.
The model file names no subsystems; reactions are grouped by the subsystem or pathway that their identifiers have in BiGG, VMH, KEGG or MetaCyc, so a group may be only a fragment of its pathway.

reaction | equation | compartment | EC | gene rule | PMID
Acetyl CoA C acyltransferase  decanoyl CoA | Acetyl-CoA + Decanoyl CoA <-> 3-Oxododecanoyl-CoA + CoA | cytosol | 2.3.1.16 | - | -
Acyl CoA dehydrogenase  decanoyl CoA | Decanoyl CoA + NAD+ <-> Trans-Dec-2-enoyl-CoA + H+ + NADH | cytosol | 1.3.99.3 | CLOINNGCF_900114575_10230 | -
Acyl-CoA dehydrogenase (hexadecanoyl-CoA) | NAD+ + Palmitoyl-CoA (n-C16:0CoA) <-> H+ + Trans-Hexadec-2-enoyl-CoA + NADH | cytosol | - | CLOINNGCF_900114575_10230 | -
B-ketoacyl synthetase (n-C14:0) | Acetyl-CoA + 17 H+ + 6 Malonyl CoA + 12 NADPH -> 6 CO2 + 7 CoA + 5 H2O + 12 NADP+ + Tetradecanoate (n-C14:0) | cytosol | 2.3.1.41 | CLOINNGCF_900114575_13375 and CLOINNGCF_900114575_13380 and CLOINNGCF_900114575_13385 | -

Genes: CLOINNGCF_900114575_10230, CLOINNGCF_900114575_13375, CLOINNGCF_900114575_13380, CLOINNGCF_900114575_13385

Subsystem: Lipids